Lactobacillus rhamnosus strain ASCC 1521 (Tjmoutinho/Lactobacillus): Streptomycin biosynthesis
Organism: Lacticaseibacillus rhamnosus
8 reactions and 9 genes.
The model file names no subsystems; reactions are grouped by the subsystem or pathway that their identifiers have in BiGG, VMH, KEGG or MetaCyc, so a group may be only a fragment of its pathway.

1. dTTP:alpha-D-glucose-1-phosphate thymidylyltransferase (rxn01675_c), EC 2.7.7.24
   Glucose-1-phosphate + TTP ⇌ PPi + dTDPglucose  (cytosol)
   Genes: 47715_._211_._peg_._1942

2. dTDPglucose 4,6-hydro-lyase (rxn01997_c), EC 4.2.1.46
   dTDPglucose → H2O + dTDP-4-oxo-6-deoxy-D-glucose  (cytosol)
   Genes: 47715_._211_._peg_._1940

3. dTDP-4-dehydro-6-deoxy-D-glucose 3,5-epimerase (rxn02000_c), EC 5.1.3.13
   dTDP-4-oxo-6-deoxy-D-glucose ⇌ dTDP-4-oxo-L-rhamnose  (cytosol)
   Genes: 47715_._211_._peg_._1941 or 47715_._211_._peg_._2322

4. dTDP-6-deoxy-L-mannose:NADP+ 4-oxidoreductase (rxn02003_c), EC 1.1.1.133
   NADP + dTDP-rhamnose ⇌ NADPH + H+ + dTDP-4-oxo-L-rhamnose  (cytosol)
   Genes: 47715_._211_._peg_._1939 or 47715_._211_._peg_._1939

5. 1D-myo-Inositol 3-phosphate phosphohydrolase (rxn00883_c), EC 3.1.3.25
   H2O + Inositol 3-phosphate → Phosphate + L-Inositol  (cytosol)
   Genes: 47715_._211_._peg_._2505

6. myo-Inositol:NAD+ 2-oxidoreductase (rxn00879_c), EC 1.1.1.18
   NAD + L-Inositol ⇌ NADH + H+ + 2-Inosose  (cytosol)
   Genes: 47715_._211_._peg_._232

7. ATP:streptomycin 6-phosphotransferase (rxn01593_c), EC 2.7.1.72
   ATP + Streptomycin ⇌ ADP + Streptomycin 6-phosphate  (cytosol)
   Genes: 47715_._211_._peg_._2877

8. ATP:D-glucose 6-phosphotransferase (rxn00216_c), EC 2.7.1.1, 2.7.1.2
   ATP + D-Glucose ⇌ ADP + H+ + D-glucose-6-phosphate  (cytosol)
   Genes: 47715_._211_._peg_._1022

Genes: 47715_._211_._peg_._1941, 47715_._211_._peg_._2322, 47715_._211_._peg_._1940, 47715_._211_._peg_._232, 47715_._211_._peg_._1942, 47715_._211_._peg_._2505, 47715_._211_._peg_._2877, 47715_._211_._peg_._1022, 47715_._211_._peg_._1939